A KEGG organism pathway
Organism: Halorhabdus sp. SVX81 (Prokaryotes > Archaea > Methanobacteriota > Halorhabdus)
Genes are placed on KEGG's reference pathway by orthology. The organism may not use every step.

## Genes
* ppiB (SVXHr_2498): peptidyl-prolyl cis-trans isomerase A (cyclophilin A) [K03767; EC 5.2.1.8]

The pathway described above: Cationic antimicrobial peptide (CAMP) resistance - Halorhabdus sp. SVX81
KEGG pathway hasv01503
Class: Human Diseases > Drug resistance: antimicrobial
